Tyrosine, Tryptophan, and Phenylalanine Metabolism in an organism or community that the file does not name
Subsystem of nls_ecoli_cf_ColiPruned (nlarusstone/cf_fba), a genome-scale metabolic model of an organism or community that the file does not name. It holds 18 reactions.
The model file names no subsystems; reactions are grouped by the subsystem or pathway that their identifiers have in BiGG, VMH, KEGG or MetaCyc, so a group may be only a fragment of its pathway.

1. 3-deoxy-D-arabino-heptulosonate 7-phosphate synthetase (DDPA), EC 2.5.1.54
   D Erythrose 4 phosphate + H2O + Phosphoenolpyruvate => 2 Dehydro 3 deoxy D arabino heptonate 7 phosphate + Phosphate  (internal_Species)

2. 3-dehydroquinate synthase (DHQS), EC 4.2.3.4
   2 Dehydro 3 deoxy D arabino heptonate 7 phosphate => 3 Dehydroquinate + Phosphate  (internal_Species)

3. 3-dehydroquinate dehydratase, irreversible (DHQTi), EC 4.2.1.10
   3 Dehydroquinate => 3 Dehydroshikimate + H2O  (internal_Species)

4. Shikimate dehydrogenase (SHK3Dr), EC 1.1.1.25, 1.1.1.282
   3 Dehydroshikimate + H + Nicotinamide adenine dinucleotide phosphate reduced <=> NADP+ + Shikimate  (internal_Species)

5. Shikimate kinase (SHKK), EC 2.7.1.71
   ATP + Shikimate => ADP + H + Shikimate 5 phosphate  (internal_Species)

6. 3-phosphoshikimate 1-carboxyvinyltransferase (PSCVT), EC 2.5.1.19
   Phosphoenolpyruvate + Shikimate 5 phosphate <=> 5 O 1 Carboxyvinyl 3 phosphoshikimate + Phosphate  (internal_Species)

7. Chorismate synthase (CHORS), EC 4.2.3.5
   5 O 1 Carboxyvinyl 3 phosphoshikimate => chorismate + Phosphate  (internal_Species)

8. Anthranilate synthase (ANS), EC 4.1.3.27
   chorismate + L Glutamine => Anthranilate + L Glutamate + H + Pyruvate  (internal_Species)

9. Anthranilate phosphoribosyltransferase (ANPRT), EC 2.4.2.18
   Anthranilate + 5 Phospho alpha D ribose 1 diphosphate => Diphosphate + N 5 Phospho D ribosyl anthranilate  (internal_Species)

10. Phosphoribosylanthranilate isomerase (irreversible) (PRAIi), EC 5.3.1.24
   N 5 Phospho D ribosyl anthranilate => 1 2 Carboxyphenylamino 1 deoxy D ribulose 5 phosphate  (internal_Species)

11. Indole-3-glycerol-phosphate synthase (IGPS), EC 4.1.1.48
   1 2 Carboxyphenylamino 1 deoxy D ribulose 5 phosphate + H => C 3 Indolyl glycerol 3 phosphate + CO2 + H2O  (internal_Species)

12. Tryptophan synthase (indoleglycerol phosphate) (TRPS3), EC 4.1.2.8, 4.2.1.20
   C 3 Indolyl glycerol 3 phosphate => Glyceraldehyde 3 phosphate + Indole  (internal_Species)

13. Tryptophan synthase (indole) (TRPS2), EC 4.2.1.122, 4.2.1.20
   Indole + L Serine => H2O + L Tryptophan  (internal_Species)

14. Phenylalanine transaminase (PHETA1), EC 2.6.1.1, 2.6.1.5, 2.6.1.57
   2 Oxoglutarate + L Phenylalanine <=> L Glutamate + Phenylpyruvate  (internal_Species)

15. Tyrosine transaminase (TYRTA), EC 2.6.1.1, 2.6.1.5, 2.6.1.57
   2 Oxoglutarate + L Tyrosine <=> 3 4 Hydroxyphenyl pyruvate + L Glutamate  (internal_Species)

16. Chorismate mutase (CHORM), EC 5.4.99.5
   chorismate => Prephenate  (internal_Species)

17. Prephenate dehydrogenase (PPND), EC 1.3.1.12
   NAD+ + Prephenate => 3 4 Hydroxyphenyl pyruvate + CO2 + Nicotinamide adenine dinucleotide reduced  (internal_Species)

18. Prephenate dehydratase (PPNDH), EC 4.2.1.51, 4.2.1.91
   H + Prephenate => CO2 + H2O + Phenylpyruvate  (internal_Species)